Vitamin B6 metabolism in Escherichia coli O157:H7 str. Sakai
Subsystem of 386585.154 (emmamglass/ProbioticsAndWomensHealth), a genome-scale metabolic model of Escherichia coli O157:H7 str. Sakai. It holds 15 reactions and 17 genes.
The model file names no subsystems; reactions are grouped by the subsystem or pathway that their identifiers have in BiGG, VMH, KEGG or MetaCyc, so a group may be only a fragment of its pathway.
The model names genes by KEGG entries, such as rhj:HZY79_12550. These are probably homologs, not this organism's own genes.

reaction | equation | compartment | EC | gene rule | PMID
NAD-dependent threonine 4-phosphate dehydrogenase | 4-(Phosphonooxy)-threonine + NAD <=> 2-Amino-3-oxo-4-phosphonooxybutyrate + NADH + H+ | cytosol | 1.1.1.262 | rhj:HZY79_12550 or ece:Z0061 | -
rxn05116 | H+ + 2-Amino-3-oxo-4-phosphonooxybutyrate => 3-Amino-2-oxopropyl phosphate + CO2 | cytosol | - | rhj:HZY79_12550 or ece:Z0061 | -
pyridoxine 5'-phosphate synthase | 3-Amino-2-oxopropyl phosphate + 1-deoxy-D-xylulose5-phosphate => 2 H2O + Phosphate + H+ + Pyridoxine phosphate | cytosol | 2.6.99.2 | ctt:CtCNB1_0984 or eco:b2564 | -
2.7.1.35 (Plastidal) | ATP + Pyridoxol <=> Pyridoxine phosphate + ADP + H+ | cytosol | 2.7.1.-, 2.7.1.35 | ecs:ECs3290 or rsk:RSKD131_0231 or ecf:ECH74115_2348 | -
1.4.3.5 (Plastidal) | O2 + Pyridoxine phosphate => Pyridoxal phosphate + H2O2 | cytosol | 1.4.3.5 | ece:Z2652 | -
Rxnbwi-11.D | ATP + Pyridoxal <=> Pyridoxal phosphate + ADP + H+ | cytosol | 2.7.1.35 | ecs:ECs3290 or rsk:RSKD131_0231 or ecf:ECH74115_2348 | -
PYRIDOXINE-4-DEHYDROGENASE-RXN | Pyridoxol + NADP <=> Pyridoxal + NADPH + H+ | cytosol | 1.1.1.65 | ecs:ECs2008 or bur:Bcep18194_B2855 or hao:PCC7418_2414 or rru:Rru_A1059 | -
D-erythrose 4-phosphate:NAD+ oxidoreductase | H2O + NAD + D-Erythrose4-phosphate <=> 4-Phosphoerythronate + NADH + 2 H+ | cytosol | 1.2.1.72 | eco:b2927 | -
4-phospho-D-erythronate:NAD+ 2-oxidoreductase | NAD + 4-Phosphoerythronate <=> 2-Oxo-3-hydroxy-4-phosphobutanoate + NADH + H+ | cytosol | 1.1.1.290 | ecs:ECs3204 | -
O-Phospho-4-hydroxy-L-threonine:2-oxoglutarate aminotransferase | 4-(Phosphonooxy)-threonine + 2-Oxoglutarate <=> 2-Oxo-3-hydroxy-4-phosphobutanoate + L-Glutamate | cytosol | 2.6.1.52 | ece:Z1253 | -
O-Phospho-4-hydroxy-L-threonine phospho-lyase (adding water) | H2O + 4-(Phosphonooxy)-threonine => 4-Hydroxy-L-threonine + Phosphate | cytosol | 4.2.3.1 | ece:Z0004 or chyo:CHH_0674 | -
2.7.1.35 (Plastidal) | PM + ATP <=> Pyridoxamine phosphate + ADP + H+ | cytosol | 2.7.1.35 | ecs:ECs3290 or rsk:RSKD131_0231 or ecf:ECH74115_2348 | -
1.4.3.5 (Plastidal) | H2O + O2 + Pyridoxamine phosphate => NH3 + Pyridoxal phosphate + H2O2 | cytosol | 1.4.3.5 | ece:Z2652 | -
Pyridoxine:oxygen oxidoreductase (deaminating) | O2 + Pyridoxol => H2O2 + Pyridoxal | cytosol | 1.1.3.12, 1.4.3.5 | ece:Z2652 | -
Pyridoxamine:oxygen oxidoreductase (deaminating) | PM + H2O + O2 => NH3 + H2O2 + Pyridoxal | cytosol | 1.4.3.5 | ece:Z2652 | -